Pathway: Microbial metabolism in diverse environments - Methylotuvimicrobium alcaliphilum (part 2 of 2)
KEGG pathway mah01120
Organism: Methylotuvimicrobium alcaliphilum (Prokaryotes > Bacteria > other Gammaproteobacteria > Methylotuvimicrobium)
Derived from the reference map by orthology, which does not show that the pathway is active here.

## Further reactions
- Thiosulfate <=> Sulfate. Thiosulfate + 5 H2O + 8 Ferricytochrome c <=> 2 Sulfate + 8 Ferrocytochrome c + 10 H+ (R10151). Catalysed by L-cysteine S-thiosulfotransferase: soxA (MEALZ_1318); L-cysteine S-thiosulfotransferase: MEALZ_1026; S-sulfosulfanyl-L-cysteine sulfohydrolase: MEALZ_3396; sulfane dehydrogenase subunit SoxC: MEALZ_1453; sulfur-oxidizing protein SoxY: MEALZ_1320, MEALZ_1886; sulfur-oxidizing protein SoxZ: MEALZ_1319; S-disulfanyl-L-cysteine oxidoreductase SoxD: conserved hypothetical protein (MEALZ_1454).
- (Z)-But-2-ene-1,2,3-tricarboxylate <=> (2S,3R)-3-Hydroxybutane-1,2,3-tricarboxylate. (2S,3R)-3-Hydroxybutane-1,2,3-tricarboxylate <=> (Z)-But-2-ene-1,2,3-tricarboxylate + H2O (R04425, EC 4.2.1.99). Catalysed by aconitate hydratase 2 / 2-methylisocitrate dehydratase: acnB; aconitate hydratase A / 2-methylisocitrate dehydratase: acnA.
- Nitric oxide <=> Nitrous oxide. 2 Nitric oxide + 2 Ferrocytochrome c + 2 H+ <=> Nitrous oxide + 2 Ferricytochrome c + H2O (R00294, EC 1.7.2.5). Catalysed by nitric oxide reductase subunit C: MEALZ_1160; nitric oxide reductase subunit B: norB (MEALZ_1161).
- Glycolate <=> Glyoxylate. Glycolate + Oxygen <=> Glyoxylate + Hydrogen peroxide (R00475, EC 1.1.3.15). Catalysed by glycolate dehydrogenase FAD-linked subunit: MEALZ_1678; glycolate dehydrogenase FAD-binding subunit: glcE (MEALZ_1677); glycolate dehydrogenase iron-sulfur subunit: glcF (MEALZ_1676).
- Glycolate <=> Glyoxylate. Glycolate + Acceptor <=> Glyoxylate + Reduced acceptor (R00476, EC 1.1.99.14). Catalysed by glycolate dehydrogenase FAD-linked subunit: MEALZ_1678; glycolate dehydrogenase FAD-binding subunit: glcE; glycolate dehydrogenase iron-sulfur subunit: glcF.
- Pyruvate <=> Phosphoenolpyruvate. ATP + Pyruvate <=> ADP + Phosphoenolpyruvate (R00200, EC 2.7.1.40). Catalysed by pyruvate kinase: pykA (MEALZ_1860), pykA (MEALZ_3080).
- Pyruvate <=> Acetyl-CoA. Pyruvate + CoA + NAD+ <=> Acetyl-CoA + CO2 + NADH + H+ (R00209, EC 1.2.1.104). Catalysed by pyruvate dehydrogenase E1 component: pdhA (MEALZ_1359); dihydrolipoyl dehydrogenase: pdhD (MEALZ_1357), odhL (MEALZ_1578); pyruvate dehydrogenase E2 component (dihydrolipoyllysine-residue acetyltransferase): pdhB (MEALZ_1358).
- Succinate semialdehyde <=> Succinate. Succinate semialdehyde + NAD+ + H2O <=> Succinate + NADH + H+ (R00713, EC 1.2.1.16). Catalysed by succinate-semialdehyde dehydrogenase / glutarate-semialdehyde dehydrogenase: gabD.
- Succinate semialdehyde <=> Succinate. Succinate semialdehyde + NADP+ + H2O <=> Succinate + NADPH + H+ (R00714, EC 1.2.1.16, 1.2.1.79). Catalysed by succinate-semialdehyde dehydrogenase / glutarate-semialdehyde dehydrogenase: gabD.
- L-Glutamate <=> L-Glutamine. 2 L-Glutamate + NADP+ <=> L-Glutamine + 2-Oxoglutarate + NADPH + H+ (R00114, EC 1.4.1.13). Catalysed by glutamate synthase (NADPH) large chain: glt.
- L-Glutamate <=> 2-Oxoglutarate. L-Glutamate + NAD+ + H2O <=> 2-Oxoglutarate + Ammonia + NADH + H+ (R00243, EC 1.4.1.2). Catalysed by glutamate dehydrogenase: MEALZ_2210.
- 2-Oxoglutarate <=> Succinyl-CoA. 2-Oxoglutarate + CoA + NAD+ <=> Succinyl-CoA + CO2 + NADH + H+ (R08549, EC 1.2.1.105). Catalysed by 2-oxoglutarate dehydrogenase E1 component: sucA (MEALZ_1580); dihydrolipoyl dehydrogenase: pdhD, odhL; 2-oxoglutarate dehydrogenase E2 component (dihydrolipoamide succinyltransferase): sucB (MEALZ_1579).
- L-Glutamate <=> L-Glutamyl-tRNA(Glu). tRNA(Glu) + L-Glutamate + ATP <=> L-Glutamyl-tRNA(Glu) + Diphosphate + AMP (R05578, EC 6.1.1.17). Catalysed by glutamyl-tRNA synthetase: gltX (MEALZ_1140).
- L-Glutamyl-tRNA(Glu) <=> (S)-4-Amino-5-oxopentanoate. L-Glutamyl-tRNA(Glu) + NADPH + H+ <=> (S)-4-Amino-5-oxopentanoate + tRNA(Glu) + NADP+ (R04109, EC 1.2.1.70). Catalysed by glutamyl-tRNA reductase: hemA (MEALZ_3373).
- (S)-4-Amino-5-oxopentanoate <=> 5-Aminolevulinate. 5-Aminolevulinate <=> (S)-4-Amino-5-oxopentanoate (R02272, EC 5.4.3.8). Catalysed by glutamate-1-semialdehyde 2,1-aminomutase: hemL (MEALZ_3556).
- 5-Aminolevulinate <=> Porphobilinogen. 2 5-Aminolevulinate <=> Porphobilinogen + 2 H2O (R00036, EC 4.2.1.24). Catalysed by porphobilinogen synthase: hemB (MEALZ_3467).
- Porphobilinogen <=> Hydroxymethylbilane. 4 Porphobilinogen + H2O <=> Hydroxymethylbilane + 4 Ammonia (R00084, EC 2.5.1.61). Catalysed by hydroxymethylbilane synthase: hemC (MEALZ_3074).
- Hydroxymethylbilane <=> Uroporphyrinogen III. Hydroxymethylbilane <=> Uroporphyrinogen III + H2O (R03165, EC 4.2.1.75). Catalysed by uroporphyrinogen-III synthase: MEALZ_3073.
- Uroporphyrinogen III <=> Precorrin 2. 2 S-Adenosyl-L-methionine + Uroporphyrinogen III <=> 2 S-Adenosyl-L-homocysteine + Precorrin 2 (R03194, EC 2.1.1.107). Catalysed by uroporphyrin-III C-methyltransferase / precorrin-2 dehydrogenase / sirohydrochlorin ferrochelatase: cysG (MEALZ_1510), cysG (MEALZ_2640); uroporphyrin-III C-methyltransferase: MEALZ_3072.
- Precorrin 2 <=> Sirohydrochlorin. Precorrin 2 + NAD+ <=> Sirohydrochlorin + NADH + H+ (R03947, EC 1.3.1.76). Catalysed by uroporphyrin-III C-methyltransferase / precorrin-2 dehydrogenase / sirohydrochlorin ferrochelatase: cysG.
- Isocitrate <=> 2-Oxoglutarate. Isocitrate + NAD+ <=> 2-Oxoglutarate + CO2 + NADH + H+ (R00709, EC 1.1.1.41). Catalysed by isocitrate dehydrogenase (NAD+): icd (MEALZ_3026).
- 3-Phospho-D-glycerate <=> 3-Phosphonooxypyruvate. 3-Phospho-D-glycerate + NAD+ <=> 3-Phosphonooxypyruvate + NADH + H+ (R01513, EC 1.1.1.95). Catalysed by D-3-phosphoglycerate dehydrogenase / 2-oxoglutarate reductase: serA (MEALZ_1031).
- D-Fructose 6-phosphate <=> D-Erythrose 4-phosphate. D-Fructose 6-phosphate + Orthophosphate <=> Acetyl phosphate + D-Erythrose 4-phosphate + H2O (R00761, EC 4.1.2.22). Catalysed by xylulose-5-phosphate/fructose-6-phosphate phosphoketolase: xfp (MEALZ_2572), xfp (MEALZ_2852), xfp (MEALZ_p0114).
- D-Fructose 6-phosphate <=> D-Fructose 1,6-bisphosphate. Diphosphate + D-Fructose 6-phosphate <=> Orthophosphate + D-Fructose 1,6-bisphosphate (R00764, EC 2.7.1.90). Catalysed by diphosphate-dependent phosphofructokinase: pfp (MEALZ_3302).
- D-Ribose 5-phosphate <=> 5-Phospho-alpha-D-ribose 1-diphosphate. ATP + D-Ribose 5-phosphate <=> AMP + 5-Phospho-alpha-D-ribose 1-diphosphate (R01049, EC 2.7.6.1). Catalysed by ribose-phosphate pyrophosphokinase: MEALZ_3129, prs (MEALZ_3369).
- Glutaconyl-1-CoA <=> Crotonoyl-CoA. Glutaconyl-1-CoA <=> Crotonoyl-CoA + CO2 (R03028, EC 1.3.8.6, 7.2.4.5). Catalysed by carboxybiotin decarboxylase: oadB (MEALZ_0543).
- D-Lysine <=> 6-Amino-2-oxohexanoate. D-Lysine + 2-Oxo acid <=> 6-Amino-2-oxohexanoate + D-Amino acid (R02851, EC 2.6.1.21). Catalysed by D-alanine transaminase: MEALZ_3390.
- L-Serine <=> O-Acetyl-L-serine. L-Serine + Acetyl-CoA <=> O-Acetyl-L-serine + CoA (R00586, EC 2.3.1.30). Catalysed by serine O-acetyltransferase: cysE (MEALZ_2771).
- Hydrogen sulfide + O-Acetyl-L-serine <=> Acetate + L-Cysteine. O-Acetyl-L-serine + Hydrogen sulfide <=> L-Cysteine + Acetate (R00897, EC 2.5.1.47). Catalysed by cysteine synthase: cysK (MEALZ_2402).
- L-Serine <=> 5,10-Methylenetetrahydromethanopterin. L-Serine + 5,6,7,8-Tetrahydromethanopterin <=> 5,10-Methylenetetrahydromethanopterin + Glycine + H2O (R09099, EC 2.1.2.1). Catalysed by glycine hydroxymethyltransferase: glyA.
- 5,10-Methylenetetrahydromethanopterin <=> 5,10-Methenyltetrahydromethanopterin. 5,10-Methylenetetrahydromethanopterin + NADP+ <=> 5,10-Methenyltetrahydromethanopterin + NADPH (R08059, EC 1.5.1.-). Catalysed by methylenetetrahydrofolate/methylenetetrahydromethanopterin dehydrogenase (NADP+): mtdA; methylene-tetrahydromethanopterin dehydrogenase: mtdB (MEALZ_1371), mtdB (MEALZ_1372).
- 2-Phospho-D-glycerate <=> 3-Phospho-D-glycerate (R01518, EC 5.4.2.11, 5.4.2.12). Catalysed by 2,3-bisphosphoglycerate-dependent phosphoglycerate mutase: pgm (MEALZ_p0007); 2,3-bisphosphoglycerate-independent phosphoglycerate mutase: pgm3 (MEALZ_1633).
- alpha-D-Glucose 6-phosphate <=> beta-D-Fructose 6-phosphate (R02740, EC 5.3.1.9). Catalysed by glucose-6-phosphate isomerase: pgi.
- 4-Hydroxybenzoate <=> Phenol. 4-Hydroxybenzoate <=> Phenol + CO2 (R01238, EC 4.1.1.61). Catalysed by flavin prenyltransferase: ubiX (MEALZ_0591).
- Formate <=> CO2. Formate + NAD+ <=> H+ + CO2 + NADH (R00519, EC 1.17.1.9). Catalysed by formate dehydrogenase major subunit: fdsA (MEALZ_0217), fdh1A (MEALZ_1882); formate dehydrogenase subunit delta: fdsD (MEALZ_0215); formate dehydrogenase beta subunit: fdh1B (MEALZ_1883).
- Formylmethanofuran <=> Formate. Formylmethanofuran + H2O <=> Formate + Methanofuran (R08060, EC 1.2.7.12). Catalysed by formylmethanofuran dehydrogenase subunit A: MEALZ_0829, fhcA; formylmethanofuran dehydrogenase subunit B: MEALZ_1262; formylmethanofuran dehydrogenase subunit C: MEALZ_1270.
- Formaldehyde <=> 5,10-Methylenetetrahydromethanopterin. 5,6,7,8-Tetrahydromethanopterin + Formaldehyde <=> 5,10-Methylenetetrahydromethanopterin + H2O (R08058, EC 4.2.1.147). Catalysed by 5,6,7,8-tetrahydromethanopterin hydro-lyase: fae2 (MEALZ_0850), fae (MEALZ_1456), fae (MEALZ_2428).
- D-Gluconic acid <=> 6-Phospho-D-gluconate. ATP + D-Gluconic acid <=> ADP + 6-Phospho-D-gluconate (R01737, EC 2.7.1.12). Catalysed by gluconokinase: gntK (MEALZ_1692).
- L-Aspartate 4-semialdehyde <=> (2S,4S)-4-Hydroxy-2,3,4,5-tetrahydrodipicolinate. L-Aspartate 4-semialdehyde + Pyruvate <=> (2S,4S)-4-Hydroxy-2,3,4,5-tetrahydrodipicolinate + H2O (R10147, EC 4.3.3.7). Catalysed by 4-hydroxy-tetrahydrodipicolinate synthase: dapA (MEALZ_1776).
- Ectoine <=> 5-Hydroxyectoine. Ectoine + 2-Oxoglutarate + Oxygen <=> 5-Hydroxyectoine + Succinate + CO2 (R08050, EC 1.14.11.55). Catalysed by ectoine hydroxylase: ectD (MEALZ_3246).
- 3-Hydroxypimeloyl-CoA <=> 3-Oxopimeloyl-CoA. 3-Hydroxypimeloyl-CoA + NAD+ <=> 3-Oxopimeloyl-CoA + NADH + H+ (R05305, EC 1.1.1.35). Catalysed by 3-hydroxyacyl-CoA dehydrogenase: MEALZ_0453.
- 3-Oxopimeloyl-CoA <=> Glutaryl-CoA. 3-Oxopimeloyl-CoA + CoA <=> Glutaryl-CoA + Acetyl-CoA (R05586, EC 2.3.1.16). Catalysed by acetyl-CoA acyltransferase: fadA.
- Xanthine <=> Urate. Xanthine + NAD+ + H2O <=> Urate + NADH + H+ (R02103, EC 1.17.1.4). Catalysed by xanthine dehydrogenase small subunit: xdhA (MEALZ_1437); xanthine dehydrogenase large subunit: xdhB (MEALZ_1436).
- Urea <=> HCO3- + Ammonia. Urea + 2 H2O <=> HCO3- + 2 Ammonia (R13420, EC 3.5.1.5). Catalysed by urease subunit alpha: ureC (MEALZ_1772); urease subunit beta: ureB (MEALZ_1771); urease subunit gamma: ureA (MEALZ_1770).
- Ammonia <=> L-Glutamine. ATP + L-Glutamate + Ammonia <=> ADP + Orthophosphate + L-Glutamine (R00253, EC 6.3.1.2). Catalysed by glutamine synthetase: glnA (MEALZ_0860).
- O-Succinyl-L-homoserine + Hydrogen sulfide <=> L-Homocysteine + Succinate (R01288, EC 2.5.1.-). Catalysed by O-succinylhomoserine sulfhydrylase: metZ (MEALZ_1490).
- Hydrogen sulfide <=> Polysulfide. n Hydrogen sulfide + n Quinone <=> Polysulfide + n Hydroquinone (R10152, EC 1.8.5.4). Catalysed by sulfide:quinone oxidoreductase: SQRDL (MEALZ_0272), MEALZ_0349, adh (MEALZ_3522).
- Methanethiol <=> Hydrogen sulfide. Methanethiol + Oxygen + H2O <=> Hydrogen sulfide + Formaldehyde + Hydrogen peroxide (R01851, EC 1.8.3.4). Catalysed by methanethiol oxidase: MEALZ_0120.
- Thiosulfate <=> Sulfite. Thiosulfate + Cyanide ion <=> Sulfite + Thiocyanate (R01931, EC 2.8.1.1). Catalysed by thiosulfate/3-mercaptopyruvate sulfurtransferase: sseA (MEALZ_0875).
- D-Glucose 1-phosphate <=> UDP-glucose. UTP + D-Glucose 1-phosphate <=> Diphosphate + UDP-glucose (R00289, EC 2.7.7.9). Catalysed by UTP--glucose-1-phosphate uridylyltransferase: galU (MEALZ_2754).
- UDP-glucose <=> UDP-glucuronate. UDP-glucose + H2O + 2 NAD+ <=> UDP-glucuronate + 2 NADH + 2 H+ (R00286, EC 1.1.1.22). Catalysed by UDPglucose 6-dehydrogenase: udg (MEALZ_0384).
- O-Phospho-L-serine <=> L-Serine. O-Phospho-L-serine + H2O <=> L-Serine + Orthophosphate (R00582, EC 3.1.3.3). Catalysed by phosphoserine phosphatase: PSPH (MEALZ_1032).
- D-Fructose 1-phosphate <=> Glycerone phosphate. D-Fructose 1-phosphate <=> Glycerone phosphate + D-Glyceraldehyde (R02568, EC 4.1.2.13). Catalysed by fructose-bisphosphate aldolase, class I: MEALZ_p0115; fructose-bisphosphate aldolase, class II: cbbA, fbaA.
- beta-D-Glucose <=> D-Glucono-1,5-lactone. beta-D-Glucose + NAD+ <=> D-Glucono-1,5-lactone + NADH + H+ (R01520, EC 1.1.1.47). Catalysed by glucose 1-dehydrogenase: gdhI (MEALZ_1699).
- beta-D-Glucose <=> D-Glucono-1,5-lactone. beta-D-Glucose + NADP+ <=> D-Glucono-1,5-lactone + NADPH + H+ (R01521, EC 1.1.1.47). Catalysed by glucose 1-dehydrogenase: gdhI.
- beta-D-Glucose <=> beta-D-Glucose 6-phosphate. ATP + beta-D-Glucose <=> ADP + beta-D-Glucose 6-phosphate (R01600, EC 2.7.1.2). Catalysed by glucokinase: MEALZ_0701.
- alpha-D-Glucose <=> alpha-D-Glucose 6-phosphate. ATP + alpha-D-Glucose <=> ADP + alpha-D-Glucose 6-phosphate (R01786, EC 2.7.1.2). Catalysed by glucokinase: MEALZ_0701.
- D-Glucose 1-phosphate <=> alpha-D-Glucose 6-phosphate (R00959, EC 5.4.2.2). Catalysed by phosphoglucomutase: pgm (MEALZ_1221); phosphomannomutase / phosphoglucomutase: MEALZ_0132.
- Benzoyl phosphate <=> Benzoate. Benzoyl phosphate + H2O <=> Benzoate + Orthophosphate (R01421, EC 3.6.1.7). Catalysed by acylphosphatase: acyP (MEALZ_1003).
- L-Homoserine <=> O-Phospho-L-homoserine. ATP + L-Homoserine <=> ADP + O-Phospho-L-homoserine (R01771, EC 2.7.1.39). Catalysed by homoserine kinase type II: thrB (MEALZ_0955).
- O-Phospho-L-homoserine <=> L-Threonine. O-Phospho-L-homoserine + H2O <=> L-Threonine + Orthophosphate (R01466, EC 4.2.3.1). Catalysed by threonine synthase: thrC (MEALZ_1562).
- L-Homoserine <=> L-Aspartate 4-semialdehyde. L-Homoserine + NAD+ <=> L-Aspartate 4-semialdehyde + NADH + H+ (R01773, EC 1.1.1.3). Catalysed by homoserine dehydrogenase: hom (MEALZ_1561).
- L-Homoserine <=> L-Aspartate 4-semialdehyde. L-Homoserine + NADP+ <=> L-Aspartate 4-semialdehyde + NADPH + H+ (R01775, EC 1.1.1.3). Catalysed by homoserine dehydrogenase: hom.
- L-Homoserine <=> O-Succinyl-L-homoserine. Succinyl-CoA + L-Homoserine <=> CoA + O-Succinyl-L-homoserine (R01777, EC 2.3.1.46). Catalysed by homoserine O-succinyltransferase/O-acetyltransferase: MEALZ_3413.
- (S)-Lactate <=> Pyruvate. (S)-Lactate + NAD+ <=> Pyruvate + NADH + H+ (R00703, EC 1.1.1.27). Catalysed by L-lactate dehydrogenase: MEALZ_0534.
- N-Succinyl-LL-2,6-diaminoheptanedioate <=> LL-2,6-Diaminoheptanedioate. N-Succinyl-LL-2,6-diaminoheptanedioate + H2O <=> Succinate + LL-2,6-Diaminoheptanedioate (R02734, EC 3.5.1.18). Catalysed by succinyl-diaminopimelate desuccinylase: dapE (MEALZ_1255).
- LL-2,6-Diaminoheptanedioate <=> meso-2,6-Diaminoheptanedioate (R02735, EC 5.1.1.7). Catalysed by diaminopimelate epimerase: dapF (MEALZ_1234).
- meso-2,6-Diaminoheptanedioate <=> L-Lysine. meso-2,6-Diaminoheptanedioate <=> L-Lysine + CO2 (R00451, EC 4.1.1.20). Catalysed by diaminopimelate decarboxylase: lysA (MEALZ_1235), MEALZ_2707.
- 7-Methyl-3-oxo-6-octenoyl-CoA <=> 5-Methylhex-4-enoyl-CoA + Acetyl-CoA. 7-Methyl-3-oxo-6-octenoyl-CoA + CoA <=> 5-Methylhex-4-enoyl-CoA + Acetyl-CoA (R08091, EC 2.3.1.16). Catalysed by acetyl-CoA acyltransferase: fadA.
- 5-Methyl-3-oxo-4-hexenoyl-CoA <=> 3-Methylcrotonyl-CoA. 5-Methyl-3-oxo-4-hexenoyl-CoA + CoA <=> 3-Methylcrotonyl-CoA + Acetyl-CoA (R08095, EC 2.3.1.16). Catalysed by acetyl-CoA acyltransferase: fadA.
- O-Phospho-L-serine <=> 3-Phosphonooxypyruvate. O-Phospho-L-serine + 2-Oxoglutarate <=> 3-Phosphonooxypyruvate + L-Glutamate (R04173, EC 2.6.1.52). Catalysed by phosphoserine aminotransferase: serC (MEALZ_2499).
- 2,3,4,5-Tetrahydrodipicolinate <=> (2S,4S)-4-Hydroxy-2,3,4,5-tetrahydrodipicolinate. 2,3,4,5-Tetrahydrodipicolinate + NAD+ + H2O <=> (2S,4S)-4-Hydroxy-2,3,4,5-tetrahydrodipicolinate + NADH + H+ (R04198, EC 1.17.1.8). Catalysed by 4-hydroxy-tetrahydrodipicolinate reductase: dapB (MEALZ_1881).
- 2,3,4,5-Tetrahydrodipicolinate <=> (2S,4S)-4-Hydroxy-2,3,4,5-tetrahydrodipicolinate. 2,3,4,5-Tetrahydrodipicolinate + NADP+ + H2O <=> (2S,4S)-4-Hydroxy-2,3,4,5-tetrahydrodipicolinate + NADPH + H+ (R04199, EC 1.17.1.8). Catalysed by 4-hydroxy-tetrahydrodipicolinate reductase: dapB.
- 2,3,4,5-Tetrahydrodipicolinate <=> N-Succinyl-2-L-amino-6-oxoheptanedioate. Succinyl-CoA + 2,3,4,5-Tetrahydrodipicolinate + H2O <=> CoA + N-Succinyl-2-L-amino-6-oxoheptanedioate (R04365, EC 2.3.1.117). Catalysed by 2,3,4,5-tetrahydropyridine-2,6-dicarboxylate N-succinyltransferase: dapD (MEALZ_1259).
- N-Succinyl-LL-2,6-diaminoheptanedioate <=> N-Succinyl-2-L-amino-6-oxoheptanedioate. N-Succinyl-LL-2,6-diaminoheptanedioate + 2-Oxoglutarate <=> N-Succinyl-2-L-amino-6-oxoheptanedioate + L-Glutamate (R04475, EC 2.6.1.17). Catalysed by acetylornithine/N-succinyldiaminopimelate aminotransferase: argD (MEALZ_1798); N-succinyldiaminopimelate aminotransferase: dapC (MEALZ_1260).
- 2-Chloroethanol <=> Chloroacetaldehyde. 2-Chloroethanol + 2 Ferricytochrome cL <=> Chloroacetaldehyde + 2 Ferrocytochrome cL + 2 H+ (R09128, EC 1.1.2.7). Catalysed by methanol dehydrogenase (cytochrome c) subunit 1: mxaF; methanol dehydrogenase (cytochrome c) subunit 2: mxaI.
- Benzoylacetyl-CoA <=> Benzoyl-CoA. Benzoylacetyl-CoA + CoA <=> Benzoyl-CoA + Acetyl-CoA (R05506, EC 2.3.1.16). Catalysed by acetyl-CoA acyltransferase: fadA.
- Phenylpropanoate <=> cis-3-(Carboxy-ethyl)-3,5-cyclo-hexadiene-1,2-diol. Phenylpropanoate + Oxygen + NADH + H+ <=> cis-3-(Carboxy-ethyl)-3,5-cyclo-hexadiene-1,2-diol + NAD+ (R06782, EC 1.14.12.19). Catalysed by 3-phenylpropionate/trans-cinnamate dioxygenase ferredoxin component: bphF.
- Trinitrotoluene <=> 4-Hydroxylamino-2,6-dinitrotoluene. Trinitrotoluene + 2 NADPH + 2 H+ <=> 4-Hydroxylamino-2,6-dinitrotoluene + 2 NADP+ + H2O (R08014, EC 1.-.-.-). Catalysed by N-ethylmaleimide reductase: nemA (MEALZ_3750).
- 2,4-Diamino-6-nitrotoluene <=> 2,4-Diamino-6-hydroxylaminotoluene (R08034, EC 1.12.99.6). Catalysed by anaerobic carbon-monoxide dehydrogenase iron sulfur subunit: Iron-sulfur cluster-binding protein; uptake hydrogenase small subunit: MEALZ_3726; uptake hydrogenase large subunit: MEALZ_3725.
- Trinitrotoluene <=> 4-Hydroxylamino-2,6-dinitrotoluene. Trinitrotoluene + 2 NADH + 2 H+ <=> 4-Hydroxylamino-2,6-dinitrotoluene + 2 NAD+ + H2O (R08017, EC 1.-.-.-). Catalysed by N-ethylmaleimide reductase: nemA.
- Trinitrotoluene <=> 2-Hydroxylamino-4,6-dinitrotoluene. Trinitrotoluene + 2 NADH + 2 H+ <=> 2-Hydroxylamino-4,6-dinitrotoluene + 2 NAD+ + H2O (R08042, EC 1.-.-.-). Catalysed by N-ethylmaleimide reductase: nemA.
- Ethanol <=> Acetaldehyde. Ethanol + 2 Ferricytochrome cL <=> Acetaldehyde + 2 Ferrocytochrome cL + 2 H+ (R09127, EC 1.1.2.7). Catalysed by methanol dehydrogenase (cytochrome c) subunit 1: mxaF; methanol dehydrogenase (cytochrome c) subunit 2: mxaI.
- 3,24-Dioxocholest-4-en-26-oyl-CoA <=> 3-Oxochol-4-en-24-oyl-CoA. 3,24-Dioxocholest-4-en-26-oyl-CoA + CoA <=> 3-Oxochol-4-en-24-oyl-CoA + Propanoyl-CoA (R13467, EC 2.3.1.16). Catalysed by acetyl-CoA acyltransferase: fadA.
- 3,22-Dioxochol-4-en-24-oyl-CoA <=> 3-Oxopregnene-20-carboxyl-CoA. 3,22-Dioxochol-4-en-24-oyl-CoA + CoA <=> 3-Oxopregnene-20-carboxyl-CoA + Acetyl-CoA (R13471, EC 2.3.1.16). Catalysed by acetyl-CoA acyltransferase: fadA.
- 3-[(3aS,4S,5R,7aS)-5-Hydroxy-7a-methyl-1-oxooctahydro-1H-inden-4-yl]-3-oxopropanoyl-CoA <=> (3aS,4S,5R,7aS)-5-Hydroxy-7a-methyl-1-oxooctahydro-1H-indene-4-carboxyl-CoA + Acetyl-CoA. 3-[(3aS,4S,5R,7aS)-5-Hydroxy-7a-methyl-1-oxooctahydro-1H-inden-4-yl]-3-oxopropanoyl-CoA + CoA <=> (3aS,4S,5R,7aS)-5-Hydroxy-7a-methyl-1-oxooctahydro-1H-indene-4-carboxyl-CoA + Acetyl-CoA (R13479, EC 2.3.1.16). Catalysed by acetyl-CoA acyltransferase: fadA.
- 9-Carboxy-6-methyl-3,7-dioxononanoyl-CoA <=> 7-Carboxy-4-methyl-5-oxoheptanoyl-CoA. 9-Carboxy-6-methyl-3,7-dioxononanoyl-CoA + CoA <=> 7-Carboxy-4-methyl-5-oxoheptanoyl-CoA + Acetyl-CoA (R13483, EC 2.3.1.16). Catalysed by acetyl-CoA acyltransferase: fadA.

## Other genes on the map
- mxaJ (MEALZ_3447): protein MxaJ involved in regulation of methanol oxidation [K16254]
- mxaG (MEALZ_3446): cytochrome c-L [K16255]
- MEALZ_3441: putative MxaA protein involved in methanol oxidation [K16256]
- MEALZ_3487: putative mxaA protein, involved in Ca2+ insertion in methanol dehydrogenase [K16256]
- mxaC (MEALZ_3440): MxaC protein involved in methanol oxidation [K16257]
- mxaC (MEALZ_3488): MxaC protein [K16257]
- MEALZ_0661: putative MxaK protein [K16258]
- mxaK (MEALZ_3439): MxaK protein involved in methanol oxidation [K16258]
- MEALZ_0662: putative MxaL protein [K16259]
- mxaL (MEALZ_3438): MxaL protein involved in methanol oxidation [K16259]
- mxaD (MEALZ_3453): MxaD-like protein, involved in methanol oxidation [K16260]

## Modules complete in this genome
- Ectoine biosynthesis, aspartate => ectoine (M00033)
- Pentose phosphate pathway (Pentose phosphate cycle) (M00004)
- Pentose phosphate pathway, oxidative phase, glucose-6P => ribulose-5P (M00006)
- Pentose phosphate pathway, non-oxidative phase, fructose-6P => ribose-5P (M00007)
- Entner-Doudoroff pathway, glucose-6P => glyceraldehyde-3P + pyruvate (M00008)
- Assimilatory sulfate reduction, sulfate => H2S (M00176)
- Sulfur oxidation, SOX system, thiosulfate => sulfate (M00595)
- Phosphate acetyltransferase-acetate kinase pathway, acetyl-CoA => acetate (M00579)
- Pentose phosphate pathway, archaea, fructose-6P => ribose-5P (M00580)
- Methane oxidation, methanotroph, methane => formaldehyde (M00174)

## Related pathways
- Glycolysis / Gluconeogenesis; Citrate cycle (TCA cycle); Pentose phosphate pathway; Pentose and glucuronate interconversions; Fructose and mannose metabolism; Ascorbate and aldarate metabolism; Purine metabolism; Glycine, serine and threonine metabolism; Lysine biosynthesis; Lysine degradation; Tyrosine metabolism; Phenylalanine metabolism; Benzoate degradation; Inositol phosphate metabolism; Pyruvate metabolism; Aminobenzoate degradation; Glyoxylate and dicarboxylate metabolism; Nitrotoluene degradation; Methane metabolism; Carbon fixation by Calvin cycle; Other carbon fixation pathways; Vitamin B6 metabolism; Nicotinate and nicotinamide metabolism; Pinene, camphor and geraniol degradation; Nitrogen metabolism; Sulfur metabolism; Steroid degradation
